One subsystem of EMBL GEMs Enterococcus dispar ATCC 51266, a genome-scale metabolic model of Enterococcus dispar ATCC 51266: 5 reactions and 1 gene.
The model file names no subsystems; reactions are grouped by the subsystem or pathway that their identifiers have in BiGG, VMH, KEGG or MetaCyc, so a group may be only a fragment of its pathway.

1. Ketogluconate transport via diffusion  extracellular to periplasm
   2-Dehydro-D-gluconate [extracellular space] <=> 2-Dehydro-D-gluconate [periplasm]

2. 4-Hydroxybenzoate transport (extracellular)
   4-Hydroxybenzoate [extracellular space] <=> 4-Hydroxybenzoate [periplasm]

3. Fe-enterobactin transport via ton system (extracellular)
   Fe-enterobactin [extracellular space] + H+ [periplasm] => H+ [cytosol] + Fe-enterobactin [periplasm]

4. 4-hydroxyphenylacetate transport via diffusion (extracellular to periplasm)
   4-Hydroxyphenylacetate [extracellular space] <=> 4-Hydroxyphenylacetate [periplasm]
   Genes: RK01_RS10655 [WP_016173295_1]

5. Salmochelin S4 Fe III transport via ton system extracellular
   H+ [periplasm] + Salmochelin-S4-Fe-III [extracellular space] => H+ [cytosol] + Salmochelin-S4-Fe-III [periplasm]

Subsystem: Transport, Outer Membrane